One subsystem of 1033736.3 (emmamglass/ProbioticsAndWomensHealth), a genome-scale metabolic model of Brevibacterium senegalense: 12 reactions and 8 genes.
The model file names no subsystems; reactions are grouped by the subsystem or pathway that their identifiers have in BiGG, VMH, KEGG or MetaCyc, so a group may be only a fragment of its pathway.
Gene identifiers with a prefix, such as blut:EW640_04785, appear to be sequence matches in KEGG and can belong to other species.

- 4-(Phosphonooxy)-threonine + H2O → 4-Hydroxy-L-threonine + Phosphate in the cytosol. O-Phospho-4-hydroxy-L-threonine phospho-lyase (adding water) (EC 4.2.3.1), encoded by blut:EW640_04785.
- NAD + 4-(Phosphonooxy)-threonine ⇌ 2-Amino-3-oxo-4-phosphonooxybutyrate + NADH + H+ in the cytosol. NAD-dependent threonine 4-phosphate dehydrogenase (EC 1.1.1.262), encoded by rhj:HZY79_12550 or rhk:Kim5_PC00514.
- H+ + 2-Amino-3-oxo-4-phosphonooxybutyrate → 3-Amino-2-oxopropyl phosphate + CO2 in the cytosol. rxn05116, encoded by rhj:HZY79_12550 or rhk:Kim5_PC00514.
- Pyridoxol + O2 → Pyridoxal + H2O2 in the cytosol. Pyridoxine:oxygen oxidoreductase (deaminating) (EC 1.1.3.12, 1.4.3.5), encoded by blut:EW640_07720.
- ATP + Pyridoxal ⇌ ADP + Pyridoxal phosphate + H+ in the cytosol. Rxnbwi-11.D (EC 2.7.1.35), encoded by bly:A2T55_09480.
- NADP + Pyridoxol ⇌ NADPH + H+ + Pyridoxal in the cytosol. PYRIDOXINE-4-DEHYDROGENASE-RXN (EC 1.1.1.65), encoded by rru:Rru_A1059 or rpc:RPC_0451.
- PM + H2O + O2 → NH3 + H2O2 + Pyridoxal in the cytosol. Pyridoxamine:oxygen oxidoreductase (deaminating) (EC 1.4.3.5), encoded by blut:EW640_07720.
- ATP + Pyridoxol ⇌ ADP + H+ + Pyridoxine phosphate in the cytosol. 2.7.1.35 (Plastidal) (EC 2.7.1.-), encoded by bly:A2T55_09480.
- Pyridoxine phosphate + O2 → Pyridoxal phosphate + H2O2 in the cytosol. 1.4.3.5 (Plastidal), encoded by blut:EW640_07720.
- ATP + PM ⇌ ADP + H+ + Pyridoxamine phosphate in the cytosol. 2.7.1.35 (Plastidal), encoded by bly:A2T55_09480.
- Pyridoxamine phosphate + H2O + O2 → NH3 + Pyridoxal phosphate + H2O2 in the cytosol. 1.4.3.5 (Plastidal), encoded by blut:EW640_07720.
- 4-(Phosphonooxy)-threonine + 2-Oxoglutarate ⇌ 2-Oxo-3-hydroxy-4-phosphobutanoate + L-Glutamate in the cytosol. O-Phospho-4-hydroxy-L-threonine:2-oxoglutarate aminotransferase (EC 2.6.1.52), encoded by bri:FDF13_06310.

Genes: blut:EW640_04785, rhj:HZY79_12550, rhk:Kim5_PC00514, blut:EW640_07720, bly:A2T55_09480, rru:Rru_A1059, rpc:RPC_0451, bri:FDF13_06310

Subsystem: Vitamin B6 metabolism